TorientalisShintoku (maureencarey/paradigm): Glycerolipid metabolism
Organism: an organism or community that the file does not name
13 reactions and 4 genes.
The model file names no subsystems; reactions are grouped by the subsystem or pathway that their identifiers have in BiGG, VMH, KEGG or MetaCyc, so a group may be only a fragment of its pathway.

1. 1-octadec-9-enoyl-sn-glycerol 3-phosphateO-acyltransferase (n-C16:0) (CoA substrate) (AGPATCOA1819Z160)
   1-octadec-9-enoyl-sn-glycerol 3-phosphate + Palmitoyl-CoA (n-C16:0CoA) → Coenzyme A + 1-(9Z)-octadecenoyl,2-hexadecanoyl-sn-glycerol 3-phosphate  (cytosol)
   Genes: TOT_020000716-t26_1-p1
   MetaNetX MNXR95609

2. Long-chain acyl-CoA synthetase (18:1(11Z)) (FACOAL18111Z)
   ATP + Coenzyme A + Octadecenoate (n-C18:1) → AMP + (11Z)-octadecenoyl-coa + Diphosphate  (cytosol)
   Genes: TOT_010000488-t26_1-p1 or TOT_010001210-t26_1-p1
   MetaNetX MNXR99169

3. 1-octadec-11-enoyl-sn-glycerol 3-phosphate O-acyltransferase ((11Z)-C18:1) (CoA substrate) (AGPATCOA18111Z18111Z)
   1-octadec-11-enoyl-sn-glycerol 3-phosphate + (11Z)-octadecenoyl-coa → Coenzyme A + 1-(11Z)-octadecenoyl,2-(11Z)-octadecenoyl-sn-glycerol 3-phosphate  (cytosol)
   Genes: TOT_020000716-t26_1-p1
   MetaNetX MNXR95607

4. 1-octadec-9-enoyl-sn-glycerol 3-phosphateO-acyltransferase ((11Z)-C18:1) (CoA substrate) (AGPATCOA1819Z18111Z)
   1-octadec-9-enoyl-sn-glycerol 3-phosphate + (11Z)-octadecenoyl-coa → Coenzyme A + 1-(9Z)-octadecenoyl,2-(11Z)-octadecenoyl-sn-glycerol 3-phosphate  (cytosol)
   Genes: TOT_020000716-t26_1-p1
   MetaNetX MNXR95610

5. 1-hexadecanoyl-sn-glycerol 3-phosphate O-acyltransferase ((11Z)-C18:1) (CoA substrate) (AGPATCOA16018111Z)
   1-hexadecanoyl-sn-glycerol 3-phosphate + (11Z)-octadecenoyl-coa → Coenzyme A + 1-hexadecanoyl,2-(11Z)-octadecenoyl-sn-glycerol 3-phosphate  (cytosol)
   Genes: TOT_020000716-t26_1-p1
   MetaNetX MNXR95603

6. 1-octadec-11-enoyl-sn-glycerol 3-phosphate O-acyltransferase (n-C16:0) (CoA substrate) (AGPATCOA18111Z160)
   1-octadec-11-enoyl-sn-glycerol 3-phosphate + Palmitoyl-CoA (n-C16:0CoA) → Coenzyme A + 1-(11Z)-octadecenoyl,2-hexadecanoyl-sn-glycerol 3-phosphate  (cytosol)
   Genes: TOT_020000716-t26_1-p1
   MetaNetX MNXR95606

7. Long-chain acyl-CoA synthetase (18:1(9Z)) (FACOAL181_1)
   ATP + Coenzyme A + Octadecenoate (18:1(9Z)) → AMP + (9Z)-octadecenoyl-coa + Diphosphate  (cytosol)
   Genes: TOT_010000488-t26_1-p1 or TOT_010001210-t26_1-p1
   MetaNetX MNXR99172

8. 1-octadec-9-enoyl-sn-glycerol 3-phosphateO-acyltransferase ((9Z)-C18:1) (CoA substrate) (AGPATCOA1819Z1819Z)
   1-octadec-9-enoyl-sn-glycerol 3-phosphate + (9Z)-octadecenoyl-coa → Coenzyme A + 1,2-di-(9Z)-octadecenoyl-sn-glycerol 3-phosphate  (cytosol)
   Genes: TOT_020000716-t26_1-p1
   MetaNetX MNXR95611

9. 1-hexadecanoyl-sn-glycerol 3-phosphate O-acyltransferase ((9Z)-C18:1) (CoA substrate) (AGPATCOA1601819Z)
   1-hexadecanoyl-sn-glycerol 3-phosphate + (9Z)-octadecenoyl-coa → Coenzyme A + 1-hexadecanoyl,2-(9Z)-octadecenoyl-sn-glycerol 3-phosphate  (cytosol)
   Genes: TOT_020000716-t26_1-p1
   MetaNetX MNXR95604

10. 1-octadecanoyl-sn-glycerol 3-phosphate O-acyltransferase ((9Z)-C18:1) (CoA substrate) (AGPATCOA1801819Z)
   1-octadecanoyl-sn-glycerol 3-phosphate + (9Z)-octadecenoyl-coa → Coenzyme A + 1-octadecanoyl,2-(9Z)-octadecenoyl-sn-glycerol 3-phosphate  (cytosol)
   Genes: TOT_020000716-t26_1-p1
   MetaNetX MNXR95605

11. 1-octadec-11-enoyl-sn-glycerol 3-phosphate O-acyltransferase ((9Z)-C18:1) (CoA substrate) (AGPATCOA18111Z1819Z)
   1-octadec-11-enoyl-sn-glycerol 3-phosphate + (9Z)-octadecenoyl-coa → Coenzyme A + 1-(11Z)-octadecenoyl,2-(9Z)-octadecenoyl-sn-glycerol 3-phosphate  (cytosol)
   Genes: TOT_020000716-t26_1-p1
   MetaNetX MNXR95608

12. Triglycerol synthesis (TRIGS_SC)
   0.01 1 2 Diacylglycerol yeast specific + 0.02 Decanoyl-CoA (n-C10:0CoA) + 0.06 Dodecanoyl-CoA (n-C12:0CoA) + 0.17 Hexadecenoyl-CoA (n-C16:1CoA) + 0.09 Octadecynoyl CoA n C182CoA + 0.24 Octadecenoyl-CoA (n-C18:1CoA) + 0.27 Palmitoyl-CoA (n-C16:0CoA) + 0.05 Stearoyl-CoA (n-C18:0CoA) + 0.1 Tetradecanoyl-CoA (n-C14:0CoA) → Coenzyme A + 0.01 Triglyceride yeast specific  (cytosol)
   Genes: TOT_010000236-t26_1-p1
   MetaNetX MNXR104935

13. Long-chain acyl-CoA synthetase (18:0) (FACOAL180_1)
   ATP + Coenzyme A + Octadecanoate (n-C18:0) → AMP + Octadecanoyl-coa + Diphosphate  (cytosol)
   Genes: TOT_010000488-t26_1-p1 or TOT_010001210-t26_1-p1
   MetaNetX MNXR99165